panAcinetobacter_haemolyticus (opencobra/cobratoolbox): Aminosugar metabolism
Organism: an organism or community that the file does not name
9 reactions and 10 genes.

reaction | equation | compartment | EC | gene rule | PMID
N-acetylmannosamine 6-phosphate epimerase | N-acetyl-D-mannosamine 6-phosphate(2-) <-> N-acetyl-D-glucosamine 6-phosphate(2-) | cytosol | 5.1.3.9 | g.31235.CDS.911 | -
CDPglucose 4,6-hydro-lyase | CDPglucose -> CDP-4-dehydro-6-deoxy-D-glucose + H2O | cytosol | - | g.31235.CDS.1013 | -
Glutamine-Fructose-6-Phosphate Transaminase | D-Fructose 6-phosphate + L-glutamine -> D-Glucosamine 6-phosphate + L-glutamate | cytosol | 2.6.1.16 | 1217986.3.peg.717 | -
UDP-N-Acetylglucosamine Diphosphorylase | N-Acetyl-D-glucosamine 1-phosphate + H+ + UTP -> Diphosphate + UDP-N-acetyl-alpha-D-glucosamine(2-) | cytosol | 2.7.7.23 | 1217986.3.peg.716 | -
UDP-N-acetylglucosamine 2-epimerase | UDP-N-acetyl-alpha-D-glucosamine(2-) <-> UDP-N-acetyl-D-mannosamine | cytosol | 5.1.3.14 | g.31235.CDS.3120 | -
UDP-N-acetyl-D-glucosamine 2-epimerase (Hydrolysis) | H2O + UDP-N-acetyl-alpha-D-glucosamine(2-) <-> N-acetyl-D-mannosamine + H+ + UDP | cytosol | 3.2.1.183, 5.1.3.14, 5.1.3.7 | g.31235.CDS.3120 | -
UDP-N-Acetylglucosamine 4-Epimerase | UDP-N-acetyl-alpha-D-glucosamine(2-) <-> UDP-N-acetyl-D-galactosamine(2-) | cytosol | 5.1.3.2, 5.1.3.7 | g.31235.CDS.2866 or g.31235.CDS.3321 or g.31235.CDS.2489 | -
UDP-N-acetylglucosamine acyltransferase | (R)-3-Hydroxytetradecanoyl-[acyl-carrier protein] + UDP-N-acetyl-alpha-D-glucosamine(2-) <-> acyl carrier protein + UDP-3-O-(3-hydroxytetradecanoyl)-N-acetylglucosamine | cytosol | 2.3.1.129 | g.31235.CDS.2967 | -
UDP-N-acetylglucosamine 1-carboxyvinyltransferase (EC 2.5.1.7) | Phosphoenolpyruvate + UDP-N-acetyl-alpha-D-glucosamine(2-) <-> phosphate + UDP-N-acetyl-3-O-(1-carboxyvinyl)-D-glucosamine | cytosol | 2.5.1.7 | g.31235.CDS.2047 | -

Genes: g.31235.CDS.911, g.31235.CDS.1013, 1217986.3.peg.717, g.31235.CDS.3120, g.31235.CDS.2866, g.31235.CDS.3321, g.31235.CDS.2489, g.31235.CDS.2967, g.31235.CDS.2047, 1217986.3.peg.716